One subsystem of EMBL GEMs Slackia piriformis YIT 12062, a genome-scale metabolic model of Slackia piriformis YIT 12062: 4 reactions and 2 genes.
The model file names no subsystems; reactions are grouped by the subsystem or pathway that their identifiers have in BiGG, VMH, KEGG or MetaCyc, so a group may be only a fragment of its pathway.

- ATP + Coenzyme A + Hexadecanoate (n-C16:0) -> AMP + Palmitoyl-CoA (n-C16:0CoA) + Diphosphate in the cytosol. Fatty acid  CoA ligase  hexadecanoate (EC 6.2.1.3), encoded by HMPREF9451_RS03200 or fadK.
- ATP + Coenzyme A + Hexadecenoate (n-C16:1) -> AMP + Hexadecenoyl-CoA (n-C16:1CoA) + Diphosphate in the cytosol. Fatty acid  CoA ligase  hexadecenoate, encoded by HMPREF9451_RS03200.
- ATP + Coenzyme A + Octadecanoate (n-C18:0) -> AMP + Diphosphate + Stearoyl-CoA (n-C18:0CoA) in the cytosol. Fatty acid  CoA ligase  octadecanoate (EC 6.2.1.3), encoded by fadK.
- ATP + Coenzyme A + Octadecenoate (n-C18:1) -> AMP + Octadecenoyl-CoA (n-C18:1CoA) + Diphosphate in the cytosol. Fatty acid  CoA ligase  octadecenoate, encoded by HMPREF9451_RS03200.

Genes: HMPREF9451_RS03200, fadK

Subsystem: Fatty acid activation